blankName (saracardoso/Metabolic_Models): Fatty acid oxidation (part 1 of 3)
Organism: Homo sapiens
455 reactions and 65 genes.

1. Transport into the Mitochondria (Carnitine) (MAR00064)
   ocosatetraenoylcarnitine [cytosol] <-> ocosatetraenoylcarnitine [mitochondria]
   Genes: SLC25A20
   MetaNetX MNXR95487

2. Aldehyde Dehydrogenase (Pristanal, NAD) (MAR00067)
   H2O + NAD+ + 2(S)-pristanal -> 2 H+ + NADH + pristanic acid  (cytosol)
   Genes: ALDH3A2
   Evidence: PMID 11591435, 8528251
   MetaNetX MNXR95747

3. Fatty-Acid- Coenzyme A Ligase (MAR00739), EC 6.2.1.3
   ATP + CoA + pristanic acid -> AMP + PPi + Pristanoyl Coenzyme A  (cytosol)
   Genes: SLC27A2
   Evidence: PMID 11591435
   MetaNetX MNXR99180 Closed in the default model.

4. Transport into the Mitochondria (Carnitine) (MAR00076)
   eicosanoylcarnitine [cytosol] <-> eicosanoylcarnitine [mitochondria]
   Genes: SLC25A20
   MetaNetX MNXR95916

5. C160 Transport into the Mitochondria (MAR00102)
   L-palmitoylcarnitine [cytosol] <-> L-palmitoylcarnitine [mitochondria]
   Genes: SLC25A20
   Evidence: PMID 14598172
   MetaNetX MNXR96385

6. C161 Transport into the Mitochondria (MAR00106), EC 2.3.1.21
   palmitoleoyl-carnitine [cytosol] <-> palmitoleoyl-carnitine [mitochondria]
   Genes: SLC25A20
   MetaNetX MNXR96390

7. C180 Transport into the Mitochondria (MAR00107)
   stearoylcarnitine [cytosol] <-> stearoylcarnitine [mitochondria]
   Genes: SLC25A20
   Evidence: PMID 14598172
   MetaNetX MNXR96394

8. Arachidonic Acid Transport into the Mitochondria (MAR00111)
   arachidonyl-carnitine [cytosol] <-> arachidonyl-carnitine [mitochondria]
   Genes: SLC25A20
   Evidence: PMID 14598172
   MetaNetX MNXR96401

9. C226 Transport into the Mitochondria (MAR00112)
   docosahexaenoylcarnitine [cytosol] -> docosahexaenoylcarnitine [mitochondria]
   Evidence: PMID 14598172
   MetaNetX MNXR96404 Closed in the default model.

10. Transport into the Mitochondria (Carnitine) (MAR00128)
   (7Z,10Z,13Z,16Z,19Z)-docosapentaenoylcarnitine [cytosol] <-> (7Z,10Z,13Z,16Z,19Z)-docosapentaenoylcarnitine [mitochondria]
   Genes: SLC25A20
   MetaNetX MNXR96772

11. Transport into the Mitochondria (Carnitine) (MAR00143), EC 3.5.4.12
   (4Z,7Z,10Z,13Z,16Z)-docosapentaenoylcarnitine [cytosol] <-> (4Z,7Z,10Z,13Z,16Z)-docosapentaenoylcarnitine [mitochondria]
   Genes: SLC25A20
   MetaNetX MNXR97197

12. Transport into the Mitochondria (Carnitine) (MAR00252)
   eicosatrienoylcarnitine [cytosol] <-> eicosatrienoylcarnitine [mitochondria]
   Genes: SLC25A20
   MetaNetX MNXR97503

13. Transport of 2, 6 Dimethylheptanoyl Carnitine, Mitochondrial (MAR00286), EC 2.5.1.1
   2,6-dimethylheptanoyl-carnitine [cytosol] <-> 2,6-dimethylheptanoyl-carnitine [mitochondria]
   MetaNetX MNXR97522

14. 4, 8 Dimethylnonanoyl Carnitine Transport, Mitochondrial (MAR00315), EC 2.3.1.21
   4,8-dimethylnonanoylcarnitine [cytosol] -> 4,8-dimethylnonanoylcarnitine [mitochondria]
   Evidence: PMID 9299016, 9819701
   MetaNetX MNXR96433 Closed in the default model.

15. Transport of 8Z,11Z,14Z,17Z-Eicosatetraenoylcarnitine, Mitochondrial (MAR00451)
   (8Z,11Z,14Z,17Z)-eicosatetraenoylcarnitine [cytosol] <-> (8Z,11Z,14Z,17Z)-eicosatetraenoylcarnitine [mitochondria]
   Genes: SLC25A20
   MetaNetX MNXR97911

16. Fatty-Acid- Coenzyme A Ligase (MAR00737), EC 6.2.1.3
   ATP + CoA + elaidate <-> (2E)-octadecenoyl-CoA + AMP + PPi  (cytosol)
   Genes: ACSL1
   Evidence: PMID 15292367
   MetaNetX MNXR99171

17. Carnitine O-Palmitoyltransferase (MAR00452), EC 2.3.1.21
   (2E)-octadecenoyl-CoA + L-carnitine <-> (9E)-octadecenoylcarnitine + CoA  (cytosol)
   Genes: CPT1A or CPT1C or CPT1B
   MetaNetX MNXR97913

18. Transport of (9E)-Octadecenoylcarnitine, Mitochondrial (MAR00465), EC 2.3.1.21
   (9E)-octadecenoylcarnitine [cytosol] <-> (9E)-octadecenoylcarnitine [mitochondria]
   Genes: SLC25A20
   MetaNetX MNXR97914

19. Carnitine Transferase (MAR00455), EC 2.6.1.1
   (9E)-octadecenoylcarnitine + CoA <-> (2E)-octadecenoyl-CoA + L-carnitine  (mitochondria)
   Genes: CPT2
   MetaNetX MNXR97913

20. Beta Oxidation Fatty Acid (MAR00778), EC 4.2.1.74
   (2E)-octadecenoyl-CoA + 5 CoA + 4 FAD + 5 H2O + 5 NAD+ -> 5 acetyl-CoA + 4 FADH2 + 5 H+ + 5 NADH + octanoyl-CoA  (mitochondria)
   Genes: ACADM or ACADS
   MetaNetX MNXR99315

21. Acetyl Coenzyme A C-Acyltransferase (MAR03381), EC 2.3.1.16
   CoA + 3-Oxo-Cis-8-Tetradecenoyl Coenzyme A <-> acetyl-CoA + Cis-6-Dodecenoyl Coenzyme A  (mitochondria)
   Genes: HADHA or HADHB or ACAA2
   Evidence: PMID 10407780, 7775433

22. Acyl Coenzyme A Oxidase (MAR03997), EC 1.3.3.6
   O2 + Cis-6-Dodecenoyl Coenzyme A -> H2O2 + trans,cis-lauro-2,6-dienoyl-CoA  (mitochondria)
   Genes: ACOX1
   Evidence: PMID 11356164, 7775433

23. Beta Oxidation of Med/Long Chain Fatty Acid (MAR01009), EC 1.3.99.3
   3 CoA + 3 FAD + 3 H2O + 3 NAD+ + octanoyl-CoA -> 4 acetyl-CoA + 3 FADH2 + 3 H+ + 3 NADH  (mitochondria)
   Genes: ACADM or ACADS
   Evidence: PMID 2565344, 3035565
   MetaNetX MNXR99373

24. Trans-Oct-2-Enoyl Coenzyme A Reductase (MAR02148), EC 1.3.1.38
   NADP+ + octanoyl-CoA <-> (2E)-octenoyl-CoA + H+ + NADPH  (mitochondria)
   Genes: PECR or MECR
   Evidence: PMID 12654921
   Rhea 44955, 44952

25. Acyl-CoA Oxidase (MAR02369), EC 1.3.3.6
   octanoyl-CoA + ubiquinone -> (2E)-octenoyl-CoA + ubiquinol  (mitochondria)
   Genes: ACOX3 or ACOX1
   Evidence: PMID 17603022, 1774065, 3597357, 6240978, 7876265 Closed in the default model.

26. Fatty Acid Beta Oxidation (C8->C6), Mitochondrial (MAR06329)
   CoA + FAD + H2O + NAD+ + octanoyl-CoA -> acetyl-CoA + FADH2 + H+ + hexanoyl-CoA + NADH  (mitochondria)
   Genes: ACADM and ECHS1 and HADH and ACAA2
   Evidence: PMID 20195903, 20490924, 17143551 Closed in the default model.

27. Trans-Hex-2-Enoyl Coenzyme A Reductase (MAR02207), EC 1.3.1.38
   (2E)-hexenoyl-CoA + H+ + NADPH <-> hexanoyl-CoA + NADP+  (mitochondria)
   Genes: PECR or MECR
   Evidence: PMID 12654921
   Rhea 44959, 44956; MetaNetX MNXR95370

28. Acyl-CoA Oxidase (MAR02372), EC 1.3.3.6
   hexanoyl-CoA + ubiquinone -> (2E)-hexenoyl-CoA + ubiquinol  (mitochondria)
   Genes: ACOX3 or ACOX1
   Evidence: PMID 17603022, 1774065, 3597357, 6240978, 7876265 Closed in the default model.

29. Fatty Acid Beta Oxidation (C6:1->C4:0), Mitochondrial (MAR06279)
   (2E)-hexenoyl-CoA + CoA + H2O + NAD+ -> acetyl-CoA + butyryl-CoA + H+ + NADH  (mitochondria)
   Genes: ECHS1 and HADH and ACAA2
   Evidence: PMID 20195903, 20490924, 17143551 Closed in the default model.

30. Fatty Acid Beta Oxidation (C4->C2), Mitochondrial (MAR05449)
   butyryl-CoA + CoA + FAD + H2O + NAD+ -> 2 acetyl-CoA + FADH2 + H+ + NADH  (mitochondria)
   Genes: ACADS and ECHS1 and HADH and ACAA2
   Evidence: PMID 20195903, 20490924, 17143551
   MetaNetX MNXR99368 Closed in the default model.

31. Fatty Acid Beta Oxidation (C6->C4), Mitochondrial (MAR06283)
   CoA + FAD + H2O + hexanoyl-CoA + NAD+ -> acetyl-CoA + butyryl-CoA + FADH2 + H+ + NADH  (mitochondria)
   Genes: ACADM and ECHS1 and HADH and ACAA2
   Evidence: PMID 20195903, 20490924, 17143551 Closed in the default model.

32. Acyl-Coenzyme A Hydrolase, Mitochondrial (MAR10374)
   H2O + hexanoyl-CoA -> CoA + H+ + Hexanoate (N-C6:0)  (mitochondria) Closed in the default model.

33. C161 Transport into the Mitochondria (MAR00104), EC 2.3.1.21
   CoA + hexadecenoylcarnitine(9) <-> (2E)-hexadecenoyl-CoA + L-carnitine  (mitochondria)
   Genes: CPT2
   MetaNetX MNXR96388

34. Beta Oxidation Fatty Acid (MAR00764), EC 4.2.1.74
   (2E)-hexadecenoyl-CoA + 4 CoA + 3 FAD + 4 H2O + 4 NAD+ -> 4 acetyl-CoA + 3 FADH2 + 4 H+ + 4 NADH + octanoyl-CoA  (mitochondria)
   Genes: ACADM or ACADS
   MetaNetX MNXR99301

35. Trans-Hexadec-2-Enoyl Coenzyme A Reductase (MAR02028), EC 1.3.1.38
   NADP+ + palmitoyl-CoA <-> (2E)-hexadecenoyl-CoA + H+ + NADPH  (mitochondria)
   Genes: PECR or MECR
   Evidence: PMID 12654921
   MetaNetX MNXR95375

36. Transport of Octadecenoyl Coenzyme A into Mitochondrial Matrix (MAR00109), EC 2.3.1.21
   CoA + octadecenoylcarnitine(5) <-> L-carnitine + oleoyl-CoA  (mitochondria)
   Genes: CPT2
   Evidence: PMID 1528846, 1988962
   MetaNetX MNXR96396

37. Carnitine Transferase (MAR01489)
   CoA + Alpha-Linolenyl Carnitine <-> L-carnitine + linolenoyl-CoA  (mitochondria)
   Genes: CPT2
   MetaNetX MNXR101108

38. Carnitine Transferase (MAR01736)
   CoA + (9Z,12Z,15Z,18Z,21Z)-tetracosapentaenoylcarnitine <-> L-carnitine + (9Z,12Z,15Z,18Z,21Z)-tetracosapentaenoyl-CoA  (mitochondria)
   Genes: CPT2
   MetaNetX MNXR104785

39. Carnitine Transferase (MAR01757)
   CoA + (6Z,9Z,12Z,15Z,18Z)-tetracosapentaenoylcarnitine <-> L-carnitine + (6Z,9Z,12Z,15Z,18Z)-tetracosapentaenoyl-CoA  (mitochondria)
   Genes: CPT2
   MetaNetX MNXR104789

40. Carnitine Transferase (MAR01773), EC 3.6.1.15
   CoA + (9Z,12Z,15Z,18Z)-tetracosatetraenoylcarnitine <-> L-carnitine + (9Z,12Z,15Z,18Z)-tetracosatetraenoyl-CoA  (mitochondria)
   Genes: CPT2
   MetaNetX MNXR104793

41. Active Transport (MAR02340)
   L-carnitine [mitochondria] + propanoyl-CoA [cytosol] -> L-carnitine [cytosol] + propanoyl-CoA [mitochondria]
   Evidence: PMID 12133002, 4475632, 5810070
   MetaNetX MNXR105469 Closed in the default model.

42. Carnitine O-Palmitoyltransferase (MAR00103), EC 2.3.1.21
   L-carnitine + (2E)-hexadecenoyl-CoA <-> CoA + hexadecenoylcarnitine(9)  (cytosol)
   Genes: CPT1A or CPT1C or CPT1B
   MetaNetX MNXR96388

43. C161 Transport into the Mitochondria (MAR00105), EC 2.3.1.21
   hexadecenoylcarnitine(9) [cytosol] <-> hexadecenoylcarnitine(9) [mitochondria]
   Genes: SLC25A20
   MetaNetX MNXR96389

44. Transport of Octadecenoyl Coenzyme A into Mitochondrial Matrix (MAR00108), EC 2.3.1.21
   L-carnitine + oleoyl-CoA -> CoA + octadecenoylcarnitine(5)  (cytosol)
   Genes: CPT1A or CPT1C or CPT1B
   Evidence: PMID 1988962
   MetaNetX MNXR96396 Closed in the default model.

45. C181 Transport into the Mitochondria (MAR00110), EC 2.3.1.21
   octadecenoylcarnitine(5) [cytosol] <-> octadecenoylcarnitine(5) [mitochondria]
   Genes: SLC25A20
   Evidence: PMID 14598172
   MetaNetX MNXR96397

46. Carnitine Octadecenoyl Transferase (MAR11310)
   CoA + octadecenoylcarnitine(5) -> L-carnitine + oleoyl-CoA  (cytosol)
   Evidence: PMID 21749716
   MetaNetX MNXR96396 Closed in the default model.

47. Carnitine O-Palmitoyltransferase (MAR01488), EC 2.3.1.21
   L-carnitine + linolenoyl-CoA <-> CoA + Alpha-Linolenyl Carnitine  (cytosol)
   Genes: CPT1A or CPT1C or CPT1B
   MetaNetX MNXR101108

48. Transport into the Mitochondria (Carnitine) (MAR01491)
   Alpha-Linolenyl Carnitine [cytosol] <-> Alpha-Linolenyl Carnitine [mitochondria]
   Genes: SLC25A20
   MetaNetX MNXR101109

49. Production of Decanoylcarnitine (MAR04457)
   decanoyl-CoA + L-carnitine <-> CoA + Decanoyl Carnitine  (cytosol)
   Genes: CPT1A or CPT1C or CPT1B
   Evidence: PMID 18767270, 18075239

50. Transport of Decanoyl Carnitine into Extra Cellular Space (MAR04478)
   Decanoyl Carnitine [cytosol] -> Decanoyl Carnitine [extracellular]
   Evidence: PMID 19720082 Closed in the default model.

51. Production of Sebacoylcarnitine (MAR04491)
   L-carnitine + Sebacoyl Coenzyme A -> CoA + Sebacoyl Carnitine  (cytosol)
   Genes: CPT1A or CPT1C or CPT1B
   Evidence: PMID 20173117
   MetaNetX MNXR96375 Closed in the default model.

52. Transport of Sebacoyl Carnitine into Cytosol (MAR04479)
   Sebacoyl Carnitine [peroxisome] <-> Sebacoyl Carnitine [cytosol]
   Genes: SLC25A20
   Evidence: PMID 18264800
   MetaNetX MNXR96374

53. Transport of Sebacoyl Carnitine into Extra Cellular Space (MAR04502)
   Sebacoyl Carnitine [cytosol] -> Sebacoyl Carnitine [extracellular]
   Evidence: PMID 6959231, 3119938
   MetaNetX MNXR96374 Closed in the default model.

54. Production of 3-Ohdecanoylcarnitinec (MAR04504)
   L-carnitine + (S)-hydroxydecanoyl-CoA <-> CoA + 3-Hydroxydecanoylcarnitine  (cytosol)
   Genes: CPT1A or CPT1C or CPT1B
   Evidence: PMID 10657396, 15794660
   MetaNetX MNXR96376

55. Transport of 3-Hydroxydecanoyl Carnitine into Extra Cellular Space (MAR04800)
   3-Hydroxydecanoylcarnitine [cytosol] -> 3-Hydroxydecanoylcarnitine [extracellular]
   Evidence: PMID 19720082
   MetaNetX MNXR97224 Closed in the default model.

56. Production of Dodecanoylcarnitine (MAR04506)
   lauroyl-CoA + L-carnitine -> CoA + Lauroyl Carnitine  (cytosol)
   Genes: CPT1A or CPT1C or CPT1B
   Evidence: PMID 12828998, 9498103, 3955080 Closed in the default model.

57. Transport of Lauroyl Carnitine into Extra Cellular Space (MAR04795)
   Lauroyl Carnitine [cytosol] -> Lauroyl Carnitine [extracellular]
   Evidence: PMID 21463612, 12828998, 9498103, 20026021 Closed in the default model.

58. Production of 3-Ohdodecanoylcarnitinec (MAR04522)
   L-carnitine + (S)-3-hydroxydodecanoyl-CoA <-> CoA + 3-Hydroxydodecanoylcarnitine  (cytosol)
   Genes: CPT1A or CPT1C or CPT1B
   Evidence: PMID 10657396, 15794660
   MetaNetX MNXR96379

59. Transport of 3-Hydroxydodecanoyl Carnitine into Extra Cellular Space (MAR04794)
   3-Hydroxydodecanoylcarnitine [cytosol] -> 3-Hydroxydodecanoylcarnitine [extracellular]
   Evidence: PMID 15535801
   MetaNetX MNXR97212 Closed in the default model.

60. Production of Myristoylcarnitine (MAR04562)
   L-carnitine + myristoyl-CoA <-> CoA + tetradecanoylcarnitine  (cytosol)
   Genes: CPT1A or CPT1C or CPT1B
   Evidence: PMID 19137688, 15653102, 12403251
   MetaNetX MNXR104972

61. Production of 3-Hydroxytetradecenoyl Carnitine (MAR04571)
   L-carnitine + 3-Hydroxy Tetradecenoyl-7 Coenzyme A <-> CoA + 3-Hydroxy Tetradecenoyl-7-Carnitine  (cytosol)
   Genes: CPT1A or CPT1C or CPT1B
   Evidence: PMID 21281499

62. Excretion of 3-Hydroxy Tetradecenoyl-7-Carnitine (MAR04576)
   3-Hydroxy Tetradecenoyl-7-Carnitine [cytosol] -> 3-Hydroxy Tetradecenoyl-7-Carnitine [extracellular]
   Evidence: PMID 21281499 Closed in the default model.

63. Production of Tetradecadienoylcarnitine (MAR04581)
   L-carnitine + Tetradecadienoyl Coenzyme A -> CoA + Tetradecadienoyl Carnitine  (cytosol)
   Genes: CPT1A or CPT1C or CPT1B
   Evidence: PMID 11433098 Closed in the default model.

64. Transport of Tetradecadienoyl Carnitine into Extra Cellular Space (MAR06856)
   Tetradecadienoyl Carnitine [cytosol] -> Tetradecadienoyl Carnitine [extracellular]
   Evidence: PMID 19720082 Closed in the default model.

65. Production of 3-Hydroxytetradeca Dienoyl Carnitine (MAR04598)
   L-carnitine + 3-Hydroxy Trans5,8Tetradecadienoyl Coenzyme A <-> CoA + 3-Hydroxy Trans5,8Tetradecadienoyl Carnitine  (cytosol)
   Genes: CPT1A or CPT1C or CPT1B
   Evidence: PMID 21281499

66. Excretion of 3-Hydroxy Trans5,8Tetradecadienoyl Carnitine (MAR04609)
   3-Hydroxy Trans5,8Tetradecadienoyl Carnitine [cytosol] -> 3-Hydroxy Trans5,8Tetradecadienoyl Carnitine [extracellular]
   Evidence: PMID 21281499 Closed in the default model.

67. Production of 3-Hydroxytetradecanoylcarnitine (MAR04610)
   L-carnitine + (S)-3-hydroxytetradecanoyl-CoA <-> CoA + 3-Hydroxy-Tetradecanoyl Carnitine  (cytosol)
   Genes: CPT1A or CPT1C or CPT1B
   Evidence: PMID 15896654
   MetaNetX MNXR96382

68. Transport of 3-Hydroxy-Tetradecanoyl Carnitine into Extra Cellular Space (MAR06590)
   3-Hydroxy-Tetradecanoyl Carnitine [cytosol] -> 3-Hydroxy-Tetradecanoyl Carnitine [extracellular]
   Evidence: PMID 20583174
   MetaNetX MNXR100744 Closed in the default model.

69. Production of 3-Hydroxyhexadecenoylcarnitine (MAR04613)
   L-carnitine + 3-Hydroxyhexadecenoyl Coenzyme A <-> CoA + 3-Hydroxyhexadecenoylcarnitine  (cytosol)
   Genes: CPT1A or CPT1C or CPT1B
   Evidence: PMID 15794660

70. Transport of 3-Hydroxyhexadecenoyl Carnitine into Extra Cellular Space (MAR06494)
   3-Hydroxyhexadecenoylcarnitine [cytosol] -> 3-Hydroxyhexadecenoylcarnitine [extracellular]
   Evidence: PMID 19720082 Closed in the default model.

71. Production of 3-Hydroxy Hexadecadienoyl Carnitine (MAR04620)
   L-carnitine + 3-Hydroxy Trans7,10-Hexadecadienoyl Coenzyme A <-> CoA + 3-Hydroxy Trans7,10-Hexadecadienoyl Carnitine  (cytosol)
   Genes: CPT1A or CPT1C or CPT1B
   Evidence: PMID 21281499

72. Excretion of 3-Hydroxy Trans7,10-Hexadecadienoyl Carnitine (MAR04622)
   3-Hydroxy Trans7,10-Hexadecadienoyl Carnitine [cytosol] -> 3-Hydroxy Trans7,10-Hexadecadienoyl Carnitine [extracellular]
   Evidence: PMID 21281499 Closed in the default model.

73. Production of Hexadecanedioylcarnitine (MAR04624)
   L-carnitine + Hexadecanedioyl Coenzyme A <-> CoA + Hexadecanedioic Acid Mono-L-Carnitine Ester  (cytosol)
   Genes: CPT1A or CPT1C or CPT1B
   Evidence: PMID 20173117

74. Transport of Hexadecanedioic Acid Mono-L-Carnitine Ester into Extra Cellular Space (MAR04626)
   Hexadecanedioic Acid Mono-L-Carnitine Ester [cytosol] -> Hexadecanedioic Acid Mono-L-Carnitine Ester [extracellular]
   Evidence: PMID 2064600 Closed in the default model.

75. Production of 3-Hydroxyhexadecanoylcarnitinec (MAR04634)
   L-carnitine + 3-Hydroxyhexadecanoyl Coenzyme A <-> CoA + 3-Hydroxyhexadecanoylcarnitine  (cytosol)
   Genes: CPT1A or CPT1C or CPT1B
   Evidence: PMID 15794660
   MetaNetX MNXR96392

76. Transport of 3-Hydroxyhexadecanoyl Carnitine into Extra Cellular Space (MAR06497)
   3-Hydroxyhexadecanoylcarnitine [cytosol] -> 3-Hydroxyhexadecanoylcarnitine [extracellular]
   Evidence: PMID 19720082
   MetaNetX MNXR100618 Closed in the default model.

77. Production of 3-Hydroxyoctadecadienoylcarnitine (MAR04638)
   L-carnitine + 3-Hydroxyoctadecadienoyl Coenzyme A <-> CoA + 3-Hydroxyoctadecadienoylcarnitine  (cytosol)
   Genes: CPT1A or CPT1C or CPT1B
   Evidence: PMID 15794660

78. Transport of 3-Hydroxyoctadecadienoyl Carnitine into Extra Cellular Space (MAR06541)
   3-Hydroxyoctadecadienoylcarnitine [cytosol] -> 3-Hydroxyoctadecadienoylcarnitine [extracellular] Closed in the default model.

79. Production of 3-Hydroxyoctadecanoylcarnitine (MAR04639)
   L-carnitine + (S)-3-Hydroxyoctadecanoyl Coenzyme A <-> CoA + 3-Hydroxyoctadecanoyl Carnitine  (cytosol)
   Genes: CPT1A or CPT1C or CPT1B
   Evidence: PMID 7977144

80. Transport of 3-Hydroxyoctadecanoyl Carnitine into Extra Cellular Space (MAR06582)
   3-Hydroxyoctadecanoyl Carnitine [cytosol] -> 3-Hydroxyoctadecanoyl Carnitine [extracellular]
   Evidence: PMID 19720082 Closed in the default model.

81. Production of 3-Hydroxybytyryl Carnitinec (MAR04671)
   L-carnitine + (R)-3-hydroxybutanoyl-CoA <-> CoA + 3-Hydroxy Butyryl Carnitine  (cytosol)
   Genes: CPT1A or CPT1C or CPT1B
   Evidence: PMID 17442642
   MetaNetX MNXR96417

82. Transport of 3-Hydroxy Butyryl Carnitine into Extra Cellular Space (MAR04455)
   3-Hydroxy Butyryl Carnitine [cytosol] -> 3-Hydroxy Butyryl Carnitine [extracellular]
   Evidence: PMID 20157782, 17347912, 11489939
   MetaNetX MNXR96226 Closed in the default model.

83. Production of Isovalerylcarnitine (MAR04707)
   L-carnitine + isovaleryl-CoA <-> CoA + Isovaleryl Carnitine  (cytosol)
   Genes: CPT1A or CPT1C or CPT1B
   Evidence: PMID 20807522, 20591710
   MetaNetX MNXR96421

84. Transport of Isovaleryl Carnitine into the Extra Cellular Space (MAR06594)
   Isovaleryl Carnitine [cytosol] -> Isovaleryl Carnitine [extracellular]
   Evidence: PMID 19720082
   MetaNetX MNXR100895 Closed in the default model.

85. Production of Tiglylcarnitine (MAR04711)
   L-carnitine + tiglyl-CoA <-> CoA + Tiglyl Carnitine  (cytosol)
   Genes: CPT1A or CPT1C or CPT1B
   Evidence: PMID 8930414, 14518824
   MetaNetX MNXR96422

86. Transport of Tiglyl Carnitine into the Extra Cellular Fluid (MAR06858)
   Tiglyl Carnitine [cytosol] -> Tiglyl Carnitine [extracellular]
   Evidence: PMID 20157782
   MetaNetX MNXR104864

87. Production of Hexanoylcarnitine (MAR04719)
   hexanoyl-CoA + L-carnitine -> CoA + Hexanoyl Carnitine  (cytosol)
   Genes: CPT1A or CPT1C or CPT1B
   Evidence: PMID 8214594, 8496747, 8491807 Closed in the default model.

88. Transport of Hexanoyl Carnitine into the Extra Cellular Fluid (MAR04724)
   Hexanoyl Carnitine [cytosol] -> Hexanoyl Carnitine [extracellular]
   Evidence: PMID 19720082 Closed in the default model.

89. Production of Adipoylcarnitine (MAR04745)
   L-carnitine + Adipoyl Coenzyme A -> CoA + Adipoyl Carnitine  (cytosol)
   Genes: CPT1A or CPT1C or CPT1B
   MetaNetX MNXR95475 Closed in the default model.

90. Transport of Adipoyl Carnitine into Cytosol (MAR04728)
   Adipoyl Carnitine [peroxisome] <-> Adipoyl Carnitine [cytosol]
   Genes: SLC25A20
   Evidence: PMID 18264800
   MetaNetX MNXR96424

91. Transport of Adipoyl Carnitine into the Extra Cellular Fluid (MAR04747)
   Adipoyl Carnitine [cytosol] -> Adipoyl Carnitine [extracellular]
   Evidence: PMID 19720082
   MetaNetX MNXR96424 Closed in the default model.

92. Production of Suberylcarnitine (MAR04759)
   L-carnitine + Suberyl Coenzyme A -> CoA + Suberyl Carnitine  (cytosol)
   Genes: CPT1A or CPT1C or CPT1B
   MetaNetX MNXR96430 Closed in the default model.

93. Transport of Suberyl Carnitine into the Extra Cellular Space (MAR04761)
   Suberyl Carnitine [cytosol] -> Suberyl Carnitine [extracellular]
   Evidence: PMID 6959231
   MetaNetX MNXR96431 Closed in the default model.

94. Transport of Suberyl Carnitine into Cytosol (MAR06825)
   Suberyl Carnitine [peroxisome] <-> Suberyl Carnitine [cytosol]
   Genes: SLC25A20
   Evidence: PMID 18264800
   MetaNetX MNXR96431

95. Formation of Dodecanedioyl Carnitine (MAR05104)
   L-carnitine + Dodecanedioyl Coenzyme A -> CoA + Dodecanedioyl Carnitine  (cytosol)
   Genes: CPT1A or CPT1C or CPT1B
   Evidence: PMID 16146704 Closed in the default model.

96. Excretion of Dodecanedioyl Carnitine (MAR04517)
   Dodecanedioyl Carnitine [cytosol] -> Dodecanedioyl Carnitine [extracellular]
   Evidence: PMID 16146704 Closed in the default model.

97. Transport of Dodecanedioyl Carnitine into Cytosol (MAR05103)
   Dodecanedioyl Carnitine [peroxisome] <-> Dodecanedioyl Carnitine [cytosol]
   Genes: SLC25A20
   Evidence: PMID 18264800

98. Malonylcoa->Malonylcarnitine (MAR05434)
   L-carnitine + malonyl-CoA <-> CoA + Malonyl Carnitine  (cytosol)
   Genes: CPT1A or CPT1C or CPT1B
   Evidence: PMID 12651823, 18192268

99. Transport of Malonyl Carnitine into Extra Cellular Space (MAR04653)
   Malonyl Carnitine [cytosol] -> Malonyl Carnitine [extracellular]
   Evidence: PMID 19720082 Closed in the default model.

100. Succ->C4Dcc (MAR05456)
   L-carnitine + succinyl-CoA <-> CoA + Succinyl Carnitine  (cytosol)
   Genes: CPT1A or CPT1C or CPT1B
   Evidence: PMID 15060085

101. Transport of Succinyl Carnitine into Cytosol (MAR04661)
   Succinyl Carnitine [peroxisome] <-> Succinyl Carnitine [cytosol]
   Genes: SLC25A20
   Evidence: PMID 18264800
   MetaNetX MNXR96416

102. Transport of Succinyl Carnitine into the Extra Cellular Space (MAR04669)
   Succinyl Carnitine [cytosol] -> Succinyl Carnitine [extracellular]
   Evidence: PMID 9266369
   MetaNetX MNXR96416 Closed in the default model.

103. Production of Glutaryl Carnitine (MAR05991)
   H+ + L-carnitine + glutaryl-CoA <-> CoA + Glutaryl Carnitine  (cytosol)
   Genes: CPT1A or CPT1C or CPT1B
   Evidence: PMID 16602100

104. Transport of Glutaryl Carnitine into the Extra Cellular Fluid (MAR04713)
   Glutaryl Carnitine [cytosol] -> Glutaryl Carnitine [extracellular]
   Evidence: PMID 19720082 Closed in the default model.

105. (3-Hydroxyisovalerylcoa->3-Hydroxyisovalerylcarnitine) (MAR06278)
   L-carnitine + 3-Hydroxyisovaleryl Coenzyme A <-> CoA + 3-Hydroxy-Isovaleryl Carnitine  (cytosol)
   Genes: CPT1A or CPT1C or CPT1B
   Evidence: PMID 8582058

106. Transport of 3-Hydroxy-Isovaleryl Carnitine into Extra Cellular Space (MAR06504)
   3-Hydroxy-Isovaleryl Carnitine [cytosol] -> 3-Hydroxy-Isovaleryl Carnitine [extracellular]
   Evidence: PMID 19720082 Closed in the default model.

107. Transport of 11-Octadecenoyl Carnitine into the Mitochondrial Matrix (MAR06598)
   L-carnitine + 11-Octadecenoyl Coenzyme A <-> CoA + 11-Octadecenoyl Carnitine  (cytosol)
   Genes: CPT1A or CPT1C or CPT1B
   MetaNetX MNXR102139

108. Transport of 11-Octadecenoyl Carnitine into the Mitochondrial Matrix (MAR06599)
   11-Octadecenoyl Carnitine [cytosol] <-> 11-Octadecenoyl Carnitine [mitochondria]
   Genes: SLC25A20
   MetaNetX MNXR102140

109. Transport of 11-Octadecenoyl Carnitine into the Mitochondrial Matrix (MAR06600)
   CoA + 11-Octadecenoyl Carnitine <-> L-carnitine + 11-Octadecenoyl Coenzyme A  (mitochondria)
   Genes: CPT2
   MetaNetX MNXR102139

110. Beta Oxidation Fatty Acid (MAR00780), EC 4.2.1.74
   5 CoA + 4 FAD + 5 H2O + 5 NAD+ + 11-Octadecenoyl Coenzyme A -> 5 acetyl-CoA + 4 FADH2 + 5 H+ + 5 NADH + octanoyl-CoA  (mitochondria)
   Genes: ACADM or ACADS
   MetaNetX MNXR99316

111. Fatty Acid Beta Oxidation (C18:1->C16:1), Mitochondrial (MAR05345)
   CoA + FAD + H2O + NAD+ + 11-Octadecenoyl Coenzyme A -> acetyl-CoA + FADH2 + H+ + NADH + palmitoleoyl-CoA  (mitochondria)
   Genes: ACADVL and HADHA and HADHB
   Evidence: PMID 20195903, 20490924, 17143551

112. Beta Oxidation Fatty Acid (MAR00772), EC 4.2.1.74
   4 CoA + 3 FAD + 4 H2O + 4 NAD+ + palmitoleoyl-CoA -> 4 acetyl-CoA + 3 FADH2 + 4 H+ + 4 NADH + octanoyl-CoA  (mitochondria)
   Genes: ACADM or ACADS
   MetaNetX MNXR99302

113. Fatty Acid Beta Oxidation (C16:1->C14:1), Mitochondrial (MAR05188)
   CoA + FAD + H2O + NAD+ + palmitoleoyl-CoA -> acetyl-CoA + FADH2 + H+ + NADH + 7-Tetradecenoyl Coenzyme A  (mitochondria)
   Genes: ACADVL and HADHA and HADHB
   Evidence: PMID 20195903, 20490924, 17143551

114. Fatty Acid Beta Oxidation (C14:1->C12:1), Mitochondrial (MAR05111)
   CoA + FAD + H2O + NAD+ + 7-Tetradecenoyl Coenzyme A -> acetyl-CoA + FADH2 + H+ + NADH + 5-Dodecenoyl Coenzyme A  (mitochondria)
   Genes: ACADVL and HADHA and HADHB
   Evidence: PMID 20195903, 20490924, 17143551

115. Fatty Acid Beta Oxidation (C12:1->C10:1), Mitochondrial (MAR05044)
   CoA + FAD + H2O + NAD+ + 5-Dodecenoyl Coenzyme A -> acetyl-CoA + FADH2 + H+ + NADH + trans-3-decenoyl-CoA  (mitochondria)
   Genes: ACADM and ECHS1 and HADH and ACAA2
   Evidence: PMID 20195903, 20490924, 17143551

116. Fatty Acid Beta Oxidation (C14:1->C14:1Oh), Mitochondrial (MAR05120)
   FAD + H2O + 7-Tetradecenoyl Coenzyme A -> FADH2 + 3-Hydroxy Tetradecenoyl-7 Coenzyme A  (mitochondria)
   Genes: ACADVL and HADHA
   Evidence: PMID 21281499

117. Transport of 3-Hydroxytetradecenoyl Coenzyme A from Mitochondria into Cytosol (MAR04566)
   3-Hydroxy Tetradecenoyl-7 Coenzyme A [mitochondria] <-> 3-Hydroxy Tetradecenoyl-7 Coenzyme A [cytosol]
   Genes: DBI
   Evidence: PMID 20511713, 11859412, 16908521, 8001684

118. Production of 3-Hydroxyhexadecenoylcoa (MAR05190)
   FAD + H2O + palmitoleoyl-CoA -> FADH2 + 3-Hydroxyhexadecenoyl Coenzyme A  (mitochondria)
   Genes: ACADVL and HADHA
   Evidence: PMID 9510849, 10657369

119. Transport of 3-Hydroxyhexadecenoylcoa from Mitochondria into the Cytosol (MAR06493)
   3-Hydroxyhexadecenoyl Coenzyme A [mitochondria] <-> 3-Hydroxyhexadecenoyl Coenzyme A [cytosol]
   Genes: DBI
   Evidence: PMID 20511713, 11859412, 16908521, 8001684

120. Beta Oxidation of Fatty Acid (MAR00789), EC 4.2.1.74
   5 CoA + 2 FAD + 5 H2O + linolenoyl-CoA + 5 NAD+ -> 5 acetyl-CoA + 2 FADH2 + 5 H+ + 5 NADH + octanoyl-CoA  (mitochondria)
   Genes: ACADM or ACADS
   MetaNetX MNXR99325

121. Fatty Acid Beta Oxidation (C18:3->C16:3), Mitochondrial (MAR05359)
   CoA + FAD + H2O + linolenoyl-CoA + NAD+ -> acetyl-CoA + FADH2 + H+ + NADH + 7,10,13-Hexadecatrienoyl Coenzyme A  (mitochondria)
   Genes: ACADVL and HADHA and HADHB
   Evidence: PMID 20195903, 20490924, 17143551

122. Fatty Acid Beta Oxidation (C16:3->C14:3), Mitochondrial (MAR05194)
   CoA + FAD + H2O + NAD+ + 7,10,13-Hexadecatrienoyl Coenzyme A -> acetyl-CoA + FADH2 + H+ + NADH + 5,8,11-Tetradecatrienoyl Coenzyme A  (mitochondria)
   Genes: ACADVL and HADHA and HADHB
   Evidence: PMID 20195903, 20490924, 17143551

123. Fatty Acid Beta Oxidation (C14:3->C12:3), Mitochondrial (MAR05177)
   CoA + FAD + H2O + NAD+ + 5,8,11-Tetradecatrienoyl Coenzyme A -> acetyl-CoA + FADH2 + H+ + NADH + 3,6,9-Dodecatrienoyl Coenzyme A  (mitochondria)
   Genes: ACADVL and HADHA and HADHB
   Evidence: PMID 20195903, 20490924, 17143551

124. Isomerization (C12:3), Mitochondrial (MAR05090)
   3,6,9-Dodecatrienoyl Coenzyme A -> 2,6,9-Dodecatrienoyl Coenzyme A  (mitochondria)
   Genes: ECI1
   Evidence: PMID 15351645

125. Fatty Acid Beta Oxidation (C12:3->C10:2), Mitochondrial (MAR05083)
   CoA + H2O + NAD+ + 2,6,9-Dodecatrienoyl Coenzyme A -> acetyl-CoA + H+ + NADH + 4,7-Decadienoyl Coenzyme A  (mitochondria)
   Genes: ECHS1 and HADH and ACAA2
   Evidence: PMID 20195903, 20490924, 17143551

126. Fatty Acid Beta Oxidation (C10:2->C10:3), Mitochondrial (MAR04978)
   FAD + 4,7-Decadienoyl Coenzyme A -> FADH2 + 2,4,7-Decatrienoyl Coenzyme A  (mitochondria)
   Genes: ACADM
   Evidence: PMID 15337167

127. Fatty Acid Beta Oxidation (C10:3->C10:2), Mitochondrial (MAR05001)
   H+ + NADPH + 2,4,7-Decatrienoyl Coenzyme A -> NADP+ + 3,7-Decadienoyl Coenzyme A  (mitochondria)
   Genes: DECR1
   Evidence: PMID 7818482

128. Isomerization (C10:2), Mitochondrial (MAR04988)
   3,7-Decadienoyl Coenzyme A -> 2,7-Decadienoyl Coenzyme A  (mitochondria)
   Genes: ECI1
   Evidence: PMID 15351645

129. Fatty Acid Beta Oxidation (C10:2->C8:1), Mitochondrial (MAR04984)
   CoA + H2O + NAD+ + 2,7-Decadienoyl Coenzyme A -> acetyl-CoA + H+ + NADH + 5-Octenoyl Coenzyme A  (mitochondria)
   Genes: ECHS1 and HADH and ACAA2
   Evidence: PMID 20195903, 20490924, 17143551

130. Fatty Acid Beta Oxidation (C8:1->C6:1), Mitochondrial (MAR06320)
   CoA + FAD + H2O + NAD+ + 5-Octenoyl Coenzyme A -> acetyl-CoA + FADH2 + H+ + NADH + 3-Hexenoyl Coenzyme A  (mitochondria)
   Genes: ACADM and ECHS1 and HADH and ACAA2
   Evidence: PMID 20195903, 20490924, 17143551

131. Isomerization (C6:1), Mitochondrial (MAR06281)
   3-Hexenoyl Coenzyme A -> (2E)-hexenoyl-CoA  (mitochondria)
   Genes: ECI1
   Evidence: PMID 15351645

132. Hydrolysis of 7, 10, 13-Hexadecatrienoylcoa to 7, 10, 13-Hexadecatrienoic Acid (MAR11740), EC 3.1.2.2
   H2O + 7,10,13-Hexadecatrienoyl Coenzyme A -> CoA + H+ + (Z,Z,Z)-7,10,13-Hexadecatrienoic Acid  (mitochondria)
   Genes: ACOT7 or ACOT8 or ACOT13 or ACOT2
   Evidence: PMID 11755680 Closed in the default model.

133. Beta Oxidation Fatty Acid (MAR00784), EC 4.2.1.74
   5 CoA + 4 FAD + 5 H2O + 5 NAD+ + oleoyl-CoA -> 5 acetyl-CoA + 4 FADH2 + 5 H+ + 5 NADH + octanoyl-CoA  (mitochondria)
   Genes: ACADM or ACADS
   MetaNetX MNXR99317

134. Fatty-Acid- Coenzyme A Ligase (MAR00740), EC 6.2.1.3
   ATP + CoA + Phytanate <-> AMP + phytanoyl-CoA + PPi  (cytosol)
   Genes: SLC27A2
   MetaNetX MNXR99186

135. Fatty-Acid- Coenzyme A Ligase (Butanoate), Mitochondrial (MAR00742), EC 6.2.1.2
   ATP + CoA + butyrate -> AMP + butyryl-CoA + PPi  (mitochondria)
   Genes: ACSM1
   Evidence: PMID 11470804, 3297476
   MetaNetX MNXR99200

136. Beta Oxidation of Long Chain Fatty Acid (Odd Chain) (MAR00774), EC 1.3.99.3
   7 CoA + 7 FAD + 7 H2O + heptadecanoyl-CoA + 7 NAD+ -> 7 acetyl-CoA + 7 FADH2 + 7 H+ + 7 NADH + propanoyl-CoA  (mitochondria)
   Genes: ACADM
   Evidence: PMID 2565344
   MetaNetX MNXR99312

137. Beta Oxidation of Fatty Acid (MAR00785), EC 4.2.1.74
   5 CoA + 3 FAD + 5 H2O + linoleoyl-CoA + 5 NAD+ -> 5 acetyl-CoA + 3 FADH2 + 5 H+ + 5 NADH + octanoyl-CoA  (mitochondria)
   Genes: ACADM or ACADS
   MetaNetX MNXR99321

138. Beta Oxidation of Fatty Acid (MAR00788), EC 4.2.1.74
   (6Z,9Z)-octadecadienoyl-CoA + 5 CoA + 3 FAD + 5 H2O + 5 NAD+ -> 5 acetyl-CoA + 3 FADH2 + 5 H+ + 5 NADH + octanoyl-CoA  (mitochondria)
   Genes: ACADM or ACADS
   MetaNetX MNXR99322

139. Beta Oxidation of Long Chain Fatty Acid (MAR00869), EC 4.2.1.74
   CoA + eicosanoyl-CoA + FAD + H2O + NAD+ -> acetyl-CoA + FADH2 + H+ + NADH + stearoyl-CoA  (mitochondria)
   Genes: ACADM or ACADS
   MetaNetX MNXR99336

140. Beta Oxidation of Long Chain Fatty Acid (MAR00776), EC 1.3.99.3
   CoA + FAD + H2O + NAD+ + stearoyl-CoA -> acetyl-CoA + FADH2 + H+ + NADH + palmitoyl-CoA  (mitochondria)
   Genes: ACADM or ACADS
   Evidence: PMID 2565344, 3035565
   MetaNetX MNXR99313

141. Beta Oxidation of Long Chain Fatty Acid (MAR00756), EC 1.3.99.3
   7 CoA + 7 FAD + 7 H2O + 7 NAD+ + palmitoyl-CoA -> 8 acetyl-CoA + 7 FADH2 + 7 H+ + 7 NADH  (mitochondria)
   Genes: ACADM or ACADS
   Evidence: PMID 2565344, 3035565
   MetaNetX MNXR99294

142. Beta Oxidation of Long Chain Fatty Acid (MAR00757), EC 4.2.1.74
   4 CoA + 4 FAD + 4 H2O + 4 NAD+ + palmitoyl-CoA -> 4 acetyl-CoA + 4 FADH2 + 4 H+ + 4 NADH + octanoyl-CoA  (mitochondria)
   Genes: ACADM or ACADS
   MetaNetX MNXR99297

143. Palmitoyl Coenzyme A:Oxygen 2-Oxidoreductase (MAR02035), EC 1.3.99.3
   palmitoyl-CoA + ubiquinone -> (2E)-hexadecenoyl-CoA + ubiquinol  (mitochondria)
   Genes: ACADVL or ACOX3 or ACADL or ACADM or ACOX1
   Evidence: PMID 17603022, 1774065, 3597357, 6240978, 7876265 Closed in the default model.

144. Fatty Acid Beta Oxidation (C16->C14), Mitochondrial (MAR05325)
   CoA + FAD + H2O + NAD+ + palmitoyl-CoA -> acetyl-CoA + FADH2 + H+ + myristoyl-CoA + NADH  (mitochondria)
   Genes: ACADVL and HADHA and HADHB
   Evidence: PMID 20195903, 20490924, 17143551
   MetaNetX MNXR99295

145. Beta Oxidation of Long Chain Fatty Acid (MAR00752), EC 1.3.99.3
   6 CoA + 6 FAD + 6 H2O + myristoyl-CoA + 6 NAD+ -> 7 acetyl-CoA + 6 FADH2 + 6 H+ + 6 NADH  (mitochondria)
   Genes: ACADM or ACADS
   Evidence: PMID 2565344
   MetaNetX MNXR99281

146. Trans-Tetradec-2-Enoyl Coenzyme A Reductase (MAR02183), EC 1.3.1.38
   myristoyl-CoA + NADP+ <-> (2E)-tetradecenoyl-CoA + H+ + NADPH  (mitochondria)
   Genes: PECR or MECR
   Evidence: PMID 12654921
   MetaNetX MNXR105364

147. Acyl-CoA Oxidase (MAR02370), EC 1.3.3.6
   myristoyl-CoA + ubiquinone -> (2E)-tetradecenoyl-CoA + ubiquinol  (mitochondria)
   Genes: ACOX3 or ACOX1
   Evidence: PMID 17603022, 1774065, 3597357, 6240978, 7876265 Closed in the default model.

148. Fatty Acid Beta Oxidation (C14->C12), Mitochondrial (MAR05179)
   CoA + FAD + H2O + myristoyl-CoA + NAD+ -> acetyl-CoA + FADH2 + H+ + lauroyl-CoA + NADH  (mitochondria)
   Genes: ACADVL and HADHA and HADHB
   Evidence: PMID 20195903, 20490924, 17143551
   MetaNetX MNXR99282

149. Trans-Dodec-2-Enoyl Coenzyme A Reductase (MAR02149), EC 1.3.1.38
   lauroyl-CoA + NADP+ <-> (2E)-dodecenoyl-CoA + H+ + NADPH  (mitochondria)
   Genes: PECR or MECR
   Evidence: PMID 12654921
   MetaNetX MNXR95373

150. Acyl-CoA Oxidase (MAR02367), EC 1.3.3.6
   lauroyl-CoA + ubiquinone -> (2E)-dodecenoyl-CoA + ubiquinol  (mitochondria)
   Genes: ACOX3 or ACOX1
   Evidence: PMID 17603022, 1774065, 3597357, 6240978, 7876265 Closed in the default model.

151. Fatty Acid Beta Oxidation (C12->C10), Mitochondrial (MAR05095)
   CoA + FAD + H2O + lauroyl-CoA + NAD+ -> acetyl-CoA + decanoyl-CoA + FADH2 + H+ + NADH  (mitochondria)
   Genes: ACADM and ECHS1 and HADH and ACAA2
   Evidence: PMID 20195903, 20490924, 17143551
   MetaNetX MNXR99273 Closed in the default model.

152. Trans-Dec-2-Enoyl Coenzyme A Reductase (MAR02187), EC 1.3.1.38
   decanoyl-CoA + NADP+ <-> (2E)-decenoyl-CoA + H+ + NADPH  (mitochondria)
   Genes: PECR or MECR
   Evidence: PMID 12654921
   Rhea 44963, 44960; MetaNetX MNXR95372

153. Fatty Acid Beta Oxidation (C10:1->C8), Mitochondrial (MAR04967)
   (2E)-decenoyl-CoA + CoA + H2O + NAD+ -> acetyl-CoA + H+ + NADH + octanoyl-CoA  (mitochondria)
   Genes: ECHS1 and HADH and ACAA2
   Evidence: PMID 20195903, 20490924, 17143551 Closed in the default model.

154. Acyl-CoA Oxidase (MAR02373), EC 1.3.3.6
   decanoyl-CoA + ubiquinone -> (2E)-decenoyl-CoA + ubiquinol  (mitochondria)
   Genes: ACOX3 or ACOX1
   Evidence: PMID 17603022, 1774065, 3597357, 6240978, 7876265 Closed in the default model.

155. Fatty Acid Beta Oxidation (C10->Ohc10), Mitochondrial (MAR05019)
   decanoyl-CoA + FAD + H2O -> (S)-hydroxydecanoyl-CoA + FADH2  (mitochondria)
   Genes: ACADM and ECHS1
   Evidence: PMID 1730577, 1912723, 7318031

156. Transport of (S)-3-Hydroxydecanoyl Coenzyme A from Mitochondria into the Cytosol (MAR06487)
   (S)-hydroxydecanoyl-CoA [mitochondria] <-> (S)-hydroxydecanoyl-CoA [cytosol]
   Genes: DBI
   Evidence: PMID 20511713, 11859412, 16908521, 8001684
   MetaNetX MNXR100582

157. Fatty Acid Beta Oxidation (C10->C8), Mitochondrial (MAR05024)
   CoA + decanoyl-CoA + FAD + H2O + NAD+ -> acetyl-CoA + FADH2 + H+ + NADH + octanoyl-CoA  (mitochondria)
   Genes: ACADM and ECHS1 and HADH and ACAA2
   Evidence: PMID 20195903, 20490924, 17143551
   MetaNetX MNXR99262 Closed in the default model.

158. Fatty Acid Beta Oxidation (C12->Ohc12), Mitochondrial (MAR05098)
   FAD + H2O + lauroyl-CoA -> (S)-3-hydroxydodecanoyl-CoA + FADH2  (mitochondria)
   Genes: ACADM and ECHS1
   Evidence: PMID 1730577